One subsystem of AGORA2 Escherichia coli KTE85, a genome-scale metabolic model of Escherichia coli KTE85, version 2.01: 19 reactions and 13 genes.

- L-alanine + H+ + Pimeloyl-CoA ⇌ 8-Amino-7-oxononanoate + CO2 + CoA in the cytosol. 8-amino-7-oxononanoate synthase (EC 2.3.1.47), no gene assigned.
- 8-Amino-7-oxononanoate + S-Adenosyl-L-methionine ⇌ S-Adenosyl-4-methylthio-2-oxobutanoate + 7,8-Diaminononanoate in the cytosol. adenosylmethionine-8-amino-7-oxononanoate transaminase (EC 2.6.1.62), encoded by 1169364.3.792.peg.
- ATP + CO2 + 7,8-Diaminononanoate → ADP + Dethiobiotin + 3 H+ + phosphate in the cytosol. dethiobiotin synthase (EC 6.3.3.3), encoded by 1169364.3.1624.peg or 1169364.3.796.peg.
- S-Adenosyl-L-methionine + Dethiobiotin + Sulfur → Biotin + 5-Deoxyadenosine + H+ + L-methionine in the cytosol. Biotin synthase (EC 2.8.1.6), encoded by 1169364.3.793.peg.
- Biotin amide + H2O ⇌ Biotin + Ammonium in the cytosol. Biotin-amide amidohydrolase, encoded by WGO_RS02190 or WP_001298411.1.
- d-biotin d-sulfoxide + H+ + NADH → Biotin + H2O + NAD+ in the cytosol. Biotin sulfoxide reductase (EC 1.-.-.-), encoded by WGO_RS04575 or WP_001540040.1.
- d-biotin d-sulfoxide + H+ + NADPH → Biotin + H2O + NADP+ in the cytosol. Biotin sulfoxide reductase (EC 1.-.-.-), encoded by WGO_RS04575 or WP_001540040.1.
- Holocarboxylase (biotin covalent bound to Lys residue of apoC) + ATP + Bicarbonate → ADP + Carboxybiotin-carboxyl-carrier protein + H+ + phosphate in the cytosol. biotin-carboxyl-carrier-protein:carbon-dioxide ligase (ADP-forming), encoded by (WGO_RS06160 and WGO_RS02105 and WGO_RS06165 and unknown gene) or WP_000815579.1.
- Biocytin + H2O → Biotin + L-lysine in the cytosol. Biotinidase (Biotin) (EC 3.5.1.12), encoded by WGO_RS02190 or WP_001298411.1.
- S-Adenosyl-L-methionine + Malonyl-CoA → S-Adenosyl-L-homocysteine + Malonyl-CoA methyl ester in the cytosol. Malonyl-CoA methyltransferase BioC (EC 2.1.1.197), no gene assigned.
- H+ + Malonyl-[acyl-carrier protein] + Malonyl-CoA methyl ester → 3-ketoglutaryl-ACP methyl ester + CO2 + CoA in the cytosol. Malonyl-CoA condensation catalyzed by FabH, no gene assigned.
- 3-ketoglutaryl-ACP methyl ester + H+ + NADPH → 3-hydroxyglutaryl-ACP methyl ester + NADP+ in the cytosol. 3-ketoacyl-ACP-reductase (FabG), no gene assigned.
- 3-hydroxyglutaryl-ACP methyl ester → Enoylglutaryl-ACP methyl ester + H2O in the cytosol. 3-hydroxyacyl-ACP-dehydratase (FabZ), no gene assigned.
- Enoylglutaryl-ACP methyl ester + H+ + NADPH → Glutaryl-ACP methyl ester + NADP+ in the cytosol. Enoyl-ACP-reductase (FabI), no gene assigned.
- Glutaryl-ACP methyl ester + H+ + Malonyl-[acyl-carrier protein] → 3-ketopimeloyl-ACP methyl ester + acyl carrier protein + CO2 in the cytosol. Glutaryl-ACP condensation catalyzed by FabB or FabF, no gene assigned.
- 3-ketopimeloyl-ACP methyl ester + H+ + NADPH → 3-hydroxypimeloyl-ACP methyl ester + NADP+ in the cytosol. 3-ketoacyl-ACP-reductase (FabG), no gene assigned.
- 3-hydroxypimeloyl-ACP methyl ester → Enoylpimeloyl-ACP methyl ester + H2O in the cytosol. 3-hydroxyacyl-ACP-dehydratase (FabZ), no gene assigned.
- Enoylpimeloyl-ACP methyl ester + H+ + NADPH → NADP+ + Pimeloyl-ACP methyl ester in the cytosol. Enoyl-ACP-reductase (FabI), no gene assigned.
- H2O + Pimeloyl-ACP methyl ester → H+ + methanol + Pimeloyl-ACP in the cytosol. Cleavage of ester from pimeloyl-ACP methyl ester (BioH) (EC 3.1.1.85), encoded by 1169364.3.3645_4.peg.

Genes: 1169364.3.792.peg, WGO_RS02190, WP_001298411.1, WGO_RS04575, WP_001540040.1, WGO_RS06160, WGO_RS02105, WGO_RS06165, WP_000815579.1, 1169364.3.793.peg, 1169364.3.1624.peg, 1169364.3.796.peg, 1169364.3.3645_4.peg

Subsystem: Biotin metabolism